One subsystem of Lactobacillus plantarum strain Nizo2801 (Tjmoutinho/Lactobacillus), a genome-scale metabolic model of Lactiplantibacillus plantarum: 8 reactions and 7 genes.
The model file names no subsystems; reactions are grouped by the subsystem or pathway that their identifiers have in BiGG, VMH, KEGG or MetaCyc, so a group may be only a fragment of its pathway.

- ATP + Thiamin <-> AMP + TPP + H+ in the cytosol. ATP:thiamine diphosphotransferase (EC 2.7.6.2), encoded by 1590_._215_._peg_._277.
- ATP + H+ + Thiamine phosphate <-> ADP + TPP in the cytosol. ATP:thiamin-phosphate phosphotransferase (EC 2.7.4.16), encoded by 1590_._215_._peg_._179.
- H2O + Thiamin -> H+ + Toxopyrimidine + 4-Methyl-5--2-hydroxyethyl-thiazole in the cytosol. Thiamin hydrolase (EC 3.5.99.2), encoded by 1590_._215_._peg_._1313.
- ATP + Toxopyrimidine <-> ADP + H+ + 4-Amino-5-phosphomethyl-2-methylpyrimidine in the cytosol. ATP:4-amino-5-hydroxymethyl-2-methylpyrimidine 5-phosphotransferase (EC 2.7.1.49), encoded by 1590_._215_._peg_._1416.
- ATP + H+ + 4-Amino-5-phosphomethyl-2-methylpyrimidine <-> ADP + 4-Amino-2-methyl-5-diphosphomethylpyrimidine in the cytosol. ATP:4-amino-2-methyl-5-phosphomethylpyrimidine phosphotransferase (EC 2.7.4.7), encoded by 1590_._215_._peg_._1416.
- 4-Methyl-5--2-phosphoethyl-thiazole + 4-Amino-2-methyl-5-diphosphomethylpyrimidine <-> PPi + Thiamine phosphate in the cytosol. 2-methyl-4-amino-5-hydroxymethylpyrimidine-diphosphate:4-methyl-5-(2-phosphoethyl)-thiazole 2-methyl-4-aminopyridine-5-methenyltransferase (EC 2.5.1.3), encoded by 1590_._215_._peg_._1415.
- ATP + 4-Methyl-5--2-hydroxyethyl-thiazole <-> ADP + H+ + 4-Methyl-5--2-phosphoethyl-thiazole in the cytosol. ATP:4-methyl-5-(2-hydroxyethyl)-thiazole 2-phosphotransferase (EC 2.7.1.50), encoded by 1590_._215_._peg_._1417.
- Pyruvate + H+ + Glyceraldehyde3-phosphate -> CO2 + 1-deoxy-D-xylulose5-phosphate in the cytosol. 1-Deoxy-D-xylulose-5-phosphate pyruvate-lyase (carboxylating) (EC 2.2.1.7), encoded by 1590_._215_._peg_._2177.

Genes: 1590_._215_._peg_._1415, 1590_._215_._peg_._1416, 1590_._215_._peg_._277, 1590_._215_._peg_._1313, 1590_._215_._peg_._2177, 1590_._215_._peg_._1417, 1590_._215_._peg_._179

Subsystem: Thiamine metabolism